Reactions with no subsystem in Treponema primitia ZAS-2 (part 1 of 2)
Subsystem of KBase model GCF_000214375.1, a genome-scale metabolic model of Treponema primitia ZAS-2. It holds 196 reactions and 171 genes.

1. FACOAL160(ISO) (rxn05250_c0), EC 6.2.1.3
   ATP + CoA + fa6 => PPi + AMP + fa6coa  (cytosol)
   Genes: TREPR_RS14390 and TREPR_RS00475 and TREPR_RS13580

2. isohexadecanoyl-1-acylglycerol-3-phosphate O-acyltransferase (rxn10219_c0), EC 2.3.1.51
   fa6coa + 1-isohexadecanoyl-sn-glycerol 3-phosphate => CoA + H+ + 1,2-diisohexadecanoyl-sn-glycerol 3-phosphate  (cytosol)
   Genes: TREPR_RS10210

3. isohexadecanoyl-phosphatidate cytidylyltransferase (rxn10225_c0), EC 2.7.7.41
   CTP + 1,2-diisohexadecanoyl-sn-glycerol 3-phosphate <=> PPi + H+ + CDP-1,2-diisohexadecanoylglycerol  (cytosol)
   Genes: TREPR_RS06745 and TREPR_RS00920

4. isohexadecanoyl-CDPdiacylglycerol:sn-glycerol-3-phosphate 3-phosphatidyltransferase (rxn10264_c0), EC 2.7.8.5
   Glycerol-3-phosphate + CDP-1,2-diisohexadecanoylglycerol <=> CMP + Diisohexadecanoylphosphatidylglycerophosphate  (cytosol)
   Genes: TREPR_RS00795

5. isohexadecanoyl-Diacylglycerol kinase (rxn10258_c0), EC 2.7.1.107
   ATP + 1,2-Diisohexadecanoyl-sn-glycerol <=> ADP + 1,2-diisohexadecanoyl-sn-glycerol 3-phosphate  (cytosol)
   Genes: TREPR_RS02250

6. 14-methyl-pentadecanoyl-ACP:[acyl-carrier-protein] transferase (rxn05456_c0), EC 2.3.1.0
   CoA + 2 H+ + 14-methyl-pentadecanoyl-ACP <=> fa6coa + ACP  (cytosol)
   Genes: TREPR_RS13090

7. [Acyl-carrier-protein] acetyltransferase (rxn05457_c0)
   CoA + Myristoyl-ACP <=> Myristoyl-CoA + ACP  (cytosol)
   Genes: TREPR_RS13090

8. myristoyl-1-acylglycerol-3-phosphate O-acyltransferase (rxn10212_c0), EC 2.3.1.51
   H+ + Myristoyl-CoA + 1-tetradecanoyl-sn-glycerol 3-phosphate => CoA + 1,2-ditetradecanoyl-sn-glycerol 3-phosphate  (cytosol)
   Genes: TREPR_RS10210

9. stearyl-ACP:[acyl-carrier-protein] transferase (rxn05459_c0), EC 2.3.1.3
   CoA + H+ + Octodecanoyl-ACP <=> strcoa + ACP  (cytosol)
   Genes: TREPR_RS13090

10. stearoyl-1-acylglycerol-3-phosphate O-acyltransferase (rxn10213_c0), EC 2.3.1.51
   H+ + strcoa + 1-octadecanoyl-sn-glycerol 3-phosphate => CoA + 1,2-dioctadecanoyl-sn-glycerol 3-phosphate  (cytosol)
   Genes: TREPR_RS10210

11. 13-methyl-tetra-decanoyl-ACP:[acyl-carrier-protein] transferase (rxn05453_c0), EC 2.3.1.0
   CoA + 2 H+ + 13-methyl-tetra-decanoyl-ACP <=> fa3coa + ACP  (cytosol)
   Genes: TREPR_RS13090

12. isopentadecanoyl-1-acylglycerol-3-phosphate O-acyltransferase (rxn10217_c0), EC 2.3.1.51
   fa3coa + 1-isopentadecanoyl-sn-glycerol 3-phosphate => CoA + H+ + 1,2-diisopentadecanoyl-sn-glycerol 3-phosphate  (cytosol)
   Genes: TREPR_RS10210

13. isopentadecanoyl-Diacylglycerol kinase (rxn10256_c0), EC 2.7.1.107
   ATP + 1,2-Diisopentadecanoyl-sn-glycerol <=> ADP + 1,2-diisopentadecanoyl-sn-glycerol 3-phosphate  (cytosol)
   Genes: TREPR_RS02250

14. isopentadecanoyl-phosphatidate cytidylyltransferase (rxn10223_c0), EC 2.7.7.41
   CTP + 1,2-diisopentadecanoyl-sn-glycerol 3-phosphate <=> PPi + H+ + CDP-1,2-diisopentadecanoylglycerol  (cytosol)
   Genes: TREPR_RS06745 and TREPR_RS00920

15. isopentadecanoyl-CDPdiacylglycerol:sn-glycerol-3-phosphate 3-phosphatidyltransferase (rxn10262_c0), EC 2.7.8.5
   Glycerol-3-phosphate + CDP-1,2-diisopentadecanoylglycerol <=> CMP + Diisopentadecanoylphosphatidylglycerophosphate  (cytosol)
   Genes: TREPR_RS00795

16. 2-methylbutanoyl-CoA:[acyl-carrier-protein] transferase (rxn05358_c0), EC 2.3.1.0
   2-Methylbutyryl-CoA + ACP <=> CoA + H+ + 2-methylbutyryl-ACP  (cytosol)
   Genes: TREPR_RS13090

17. 4-methyl-3-oxo-hexanoyl-ACP:malonyl-[acyl-carrier-protein] C-acyltransferase (decarboxylating) (rxn05359_c0), EC 2.3.1.0
   Malonyl-acyl-carrierprotein- + 2-methylbutyryl-ACP => CO2 + ACP + 4-methyl-3-oxo-hexanoyl-ACP  (cytosol)
   Genes: TREPR_RS13085 and TREPR_RS13100

18. 2-methylpropionyl-CoA:[acyl-carrier-protein] transferase (rxn05408_c0), EC 2.3.1.0
   Isobutyryl-CoA + ACP <=> CoA + H+ + isobutyryl-ACP  (cytosol)
   Genes: TREPR_RS13090

19. 2-methylpropionyl-ACP:malonyl-[acyl-carrier-protein] C-acyltransferase (decarboxylating) (rxn05409_c0), EC 2.3.1.0
   Malonyl-acyl-carrierprotein- + isobutyryl-ACP => CO2 + ACP + 4-methyl-3-oxo-pentanoyl-ACP  (cytosol)
   Genes: TREPR_RS13085 and TREPR_RS13100

20. 14-methyl-hexa-decanoyl-ACP:[acyl-carrier-protein] transferase (rxn05452_c0), EC 2.3.1.0
   CoA + 2 H+ + 14-methyl-hexa-decanoyl-ACP <=> fa12coa + ACP  (cytosol)
   Genes: TREPR_RS13090

21. anteisoheptadecanoyl-1-acylglycerol-3-phosphate O-acyltransferase (rxn10215_c0), EC 2.3.1.51
   fa12coa + 1-anteisoheptadecanoyl-sn-glycerol 3-phosphate => CoA + H+ + 1,2-dianteisoheptadecanoyl-sn-glycerol 3-phosphate  (cytosol)
   Genes: TREPR_RS10210

22. anteisoheptadecanoyl-Diacylglycerol kinase (rxn10254_c0), EC 2.7.1.107
   ATP + 1,2-Dianteisoheptadecanoyl-sn-glycerol <=> ADP + 1,2-dianteisoheptadecanoyl-sn-glycerol 3-phosphate  (cytosol)
   Genes: TREPR_RS02250

23. anteisoheptadecanoyl-phosphatidate cytidylyltransferase (rxn10221_c0), EC 2.7.7.41
   CTP + 1,2-dianteisoheptadecanoyl-sn-glycerol 3-phosphate <=> PPi + H+ + CDP-1,2-dianteisoheptadecanoylglycerol  (cytosol)
   Genes: TREPR_RS06745 and TREPR_RS00920

24. anteisoheptadecanoyl-CDPdiacylglycerol:sn-glycerol-3-phosphate 3-phosphatidyltransferase (rxn10260_c0), EC 2.7.8.5
   Glycerol-3-phosphate + CDP-1,2-dianteisoheptadecanoylglycerol <=> CMP + Dianteisoheptadecanoylphosphatidylglycerophosphate  (cytosol)
   Genes: TREPR_RS00795

25. anteisoheptadecanoyl-Phosphatidylglycerophosphate phosphohydrolase (rxn10266_c0), EC 3.1.3.27
   H2O + Dianteisoheptadecanoylphosphatidylglycerophosphate => Phosphate + H+ + Dianteisoheptadecanoylphosphatidylglycerol  (cytosol)

26. anteisoheptadecanoyl-cardiolipin synthase (rxn10338_c0)
   2 Dianteisoheptadecanoylphosphatidylglycerol <=> Glycerol + Anteisoheptadecanoylcardiolipin (B. subtilis)  (cytosol)
   Genes: TREPR_RS01290

27. stearoyl-cardiolipin synthase (rxn10336_c0)
   2 Phosphatidylglycerol dioctadecanoyl <=> Glycerol + Stearoylcardiolipin (B. subtilis)  (cytosol)
   Genes: TREPR_RS01290

28. isoheptadecanoyl-cardiolipin synthase (rxn10337_c0)
   2 Diisoheptadecanoylphosphatidylglycerol <=> Glycerol + Isoheptadecanoylcardiolipin (B. subtilis)  (cytosol)
   Genes: TREPR_RS01290

29. myristoyl-cardiolipin synthase (rxn10335_c0)
   2 Phosphatidylglycerol ditetradecanoyl <=> Glycerol + Myristoylcardiolipin (B. subtilis)  (cytosol)
   Genes: TREPR_RS01290

30. isohexadecanoyl-cardiolipin synthase (rxn10342_c0)
   2 Diisohexadecanoylphosphatidylglycerol <=> Glycerol + Isohexadecanoylcardiolipin (B. subtilis)  (cytosol)
   Genes: TREPR_RS01290

31. isopentadecanoyl-cardiolipin synthase (rxn10340_c0)
   2 Diisopentadecanoylphosphatidylglycerol <=> Glycerol + Isopentadecanoylcardiolipin (B. subtilis)  (cytosol)
   Genes: TREPR_RS01290

32. palmitoyl-cardiolipin synthase (rxn10334_c0)
   2 Phosphatidylglycerol dihexadecanoyl <=> Glycerol + Palmitoylcardiolipin (B. subtilis)  (cytosol)
   Genes: TREPR_RS01290

33. isotetradecanoyl-cardiolipin synthase (rxn10339_c0)
   2 Diisotetradecanoylphosphatidylglycerol <=> Glycerol + Isotetradecanoylcardiolipin (B. subtilis)  (cytosol)
   Genes: TREPR_RS01290

34. anteisopentadecanoyl-cardiolipin synthase (rxn10341_c0)
   2 Dianteisopentadecanoylphosphatidylglycerol <=> Glycerol + Anteisopentadecanoylcardiolipin (B. subtilis)  (cytosol)
   Genes: TREPR_RS01290

35. GramNegativeBiomass auto biomass (bio1_biomass)
   35.5403 H2O + 40.1102 ATP + 0.00309647 NAD + 0.00309647 NADP + 0.00309647 CoA + 0.00309647 FAD + 0.00309647 Pyridoxal phosphate + 0.00309647 S-Adenosyl-L-methionine + 0.219088 L-Glutamate + 0.00309647 Heme + 0.00309647 Mn2+ + 0.50987 Glycine + 0.00309647 Zn2+ + 0.427934 L-Alanine + 0.135407 GTP + 0.285438 L-Lysine + 0.200831 L-Aspartate + 0.00309647 GSH + 0.00309647 Sulfate + 0.246697 L-Arginine + 0.0841036 CTP + 0.219088 L-Glutamine + 0.179456 L-Serine + 0.00309647 TPP + 0.00309647 Cu2+ + 0.127801 L-Methionine + 0.0908319 UTP + 0.00309647 Ca2+ + 0.0472019 L-Tryptophan + 0.154519 L-Phenylalanine + 0.120677 L-Tyrosine + 0.0761465 L-Cysteine + 0.00309647 Tetrahydrofolate + 0.00309647 Cl- + 0.375389 L-Leucine + 0.0157642 dATP + 0.00309647 Putrescine + 0.0792636 L-Histidine + 0.184355 L-Proline + 0.200831 L-Asparagine + 0.00309647 Co2+ + 0.352233 L-Valine + 0.211073 L-Threonine + 0.00309647 Calomide + 0.00309647 10-Formyltetrahydrofolate + 0.00309647 K+ + 0.00309647 Riboflavin + 0.0162769 dGTP + 0.00309647 Mg + 0.00309647 Spermidine + 0.241799 L-Isoleucine + 0.00309647 5-Methyltetrahydrofolate + 0.0162769 dCTP + 0.0157642 TTP + 0.00309647 Siroheme + 0.0250106 Bactoprenyl diphosphate + 0.00309647 Fe2+ + 0.00309647 fe3 + 0.00309647 ACP + 0.00309647 2-Demethylmenaquinone 8 + 0.0250106 core oligosaccharide lipid A + 0.00309647 Menaquinone 8 + 0.010648 phosphatidylethanolamine dioctadecanoyl + 0.010648 Phosphatidylglycerol dioctadecanoyl + 0.00309647 Ubiquinone-8 + 0.0250106 Peptidoglycan polymer (n subunits) + 0.010648 Diisoheptadecanoylphosphatidylethanolamine + 0.010648 Dianteisoheptadecanoylphosphatidylethanolamine + 0.010648 Diisoheptadecanoylphosphatidylglycerol + 0.010648 Dianteisoheptadecanoylphosphatidylglycerol + 0.010648 Stearoylcardiolipin (B. subtilis) + 0.010648 Isoheptadecanoylcardiolipin (B. subtilis) + 0.010648 Anteisoheptadecanoylcardiolipin (B. subtilis) + Protein biosynthesis + DNA replication + RNA transcription => 40 ADP + 39.9969 Phosphate + 0.4846 PPi + 40 H+ + 0.00309647 Dimethylbenzimidazole + 0.00309647 Cobinamide + Biomass + 0.00309647 apo-ACP + 0.0250106 Peptidoglycan polymer (n-1 subunits)  (cytosol)

36. Teichoic acid (glucose substituted) export (rxn10195_c0), EC 3.6.3.40
   Prenol-45n teichoic acid-glucose substituted + Peptidoglycan polymer (n-1 subunits) <=> H+ + Undecaprenylphosphate + glycerol teichoic acid (n=45), linked, glucose substituted  (cytosol)
   Genes: TREPR_RS07395

37. Teichoic acid (unsubstituted) export (rxn10194_c0), EC 3.6.3.40
   Prenol-45n teichoic acid + Peptidoglycan polymer (n-1 subunits) <=> H+ + Undecaprenylphosphate + glycerol teichoic acid (n=45), linked, unsubstituted  (cytosol)
   Genes: TREPR_RS07395

38. Teichoic acid (D-alanine substituted) export (rxn10196_c0), EC 3.6.3.40
   Prenol-45n teichoic acid-alanine substituted + Peptidoglycan polymer (n-1 subunits) <=> H+ + Undecaprenylphosphate + glycerol teichoic acid (n=45), linked, D-ala substituted  (cytosol)
   Genes: TREPR_RS07395

39. Peptidoglycan subunit synthesis (rxn10199_c0)
   Undecaprenyl-diphospho-N-acetylmuramoyl--N-acetylglucosamine-L-ala-D-glu-meso-2-6-diaminopimeloyl-D-ala-D-ala + Peptidoglycan polymer (n-1 subunits) <=> Bactoprenyl diphosphate + Peptidoglycan polymer (n subunits)  (cytosol)
   Genes: TREPR_RS07465 and TREPR_RS11720

40. anteisoheptadecanoyl-CDPdiacylglycerol-serine O-phosphatidyltransferase (rxn10227_c0), EC 2.7.8.8
   L-Serine + CDP-1,2-dianteisoheptadecanoylglycerol => CMP + 2 H+ + Dianteisoheptadecanoylphosphatidylserine  (cytosol)

41. anteisoheptadecanoyl-phosphatidylserine decarboxylase (rxn10233_c0), EC 4.1.1.65
   2 H+ + Dianteisoheptadecanoylphosphatidylserine => CO2 + Dianteisoheptadecanoylphosphatidylethanolamine  (cytosol)

42. anteisoheptadecanoyl-glycerol-3-phosphate O-acyltransferase (rxn10206_c0), EC 2.3.1.15
   Glycerol-3-phosphate + fa12coa => CoA + 1-anteisoheptadecanoyl-sn-glycerol 3-phosphate  (cytosol)

43. 12-methyl-tetra-decanoyl-ACP:[acyl-carrier-protein] transferase (rxn05451_c0), EC 2.3.1.0
   CoA + 2 H+ + 12-methyl-tetra-decanoyl-ACP <=> fa4coa + ACP  (cytosol)
   Genes: TREPR_RS13090

44. anteisopentadecanoyl-1-acylglycerol-3-phosphate O-acyltransferase (rxn10218_c0), EC 2.3.1.51
   fa4coa + 1-anteisopentadecanoyl-sn-glycerol 3-phosphate => CoA + H+ + 1,2-dianteisopentadecanoyl-sn-glycerol 3-phosphate  (cytosol)
   Genes: TREPR_RS10210

45. anteisopentadecanoyl-phosphatidate cytidylyltransferase (rxn10224_c0), EC 2.7.7.41
   CTP + 1,2-dianteisopentadecanoyl-sn-glycerol 3-phosphate <=> PPi + H+ + CDP-1,2-dianteisopentadecanoylglycerol  (cytosol)
   Genes: TREPR_RS06745 and TREPR_RS00920

46. anteisopentadecanoyl-CDPdiacylglycerol:sn-glycerol-3-phosphate 3-phosphatidyltransferase (rxn10263_c0), EC 2.7.8.5
   Glycerol-3-phosphate + CDP-1,2-dianteisopentadecanoylglycerol <=> CMP + Dianteisopentadecanoylphosphatidylglycerophosphate  (cytosol)
   Genes: TREPR_RS00795

47. anteisopentadecanoyl-Diacylglycerol kinase (rxn10257_c0), EC 2.7.1.107
   ATP + 1,2-Dianteisopentadecanoyl-sn-glycerol <=> ADP + 1,2-dianteisopentadecanoyl-sn-glycerol 3-phosphate  (cytosol)
   Genes: TREPR_RS02250

48. 12-methyl-tridecanoyl-ACP:[acyl-carrier-protein] transferase (rxn05455_c0), EC 2.3.1.0
   CoA + 2 H+ + 12-methyl-tridecanoyl-ACP <=> fa1coa + ACP  (cytosol)
   Genes: TREPR_RS13090

49. isotetradecanoyl-1-acylglycerol-3-phosphate O-acyltransferase (rxn10216_c0), EC 2.3.1.51
   fa1coa + 1-isotetradecanoyl-sn-glycerol 3-phosphate => CoA + H+ + 1,2-diisotetradecanoyl-sn-glycerol 3-phosphate  (cytosol)
   Genes: TREPR_RS10210

50. isotetradecanoyl-phosphatidate cytidylyltransferase (rxn10222_c0), EC 2.7.7.41
   CTP + 1,2-diisotetradecanoyl-sn-glycerol 3-phosphate <=> PPi + H+ + CDP-1,2-diisotetradecanoylglycerol  (cytosol)
   Genes: TREPR_RS06745 and TREPR_RS00920

51. isotetradecanoyl-CDPdiacylglycerol:sn-glycerol-3-phosphate 3-phosphatidyltransferase (rxn10261_c0), EC 2.7.8.5
   Glycerol-3-phosphate + CDP-1,2-diisotetradecanoylglycerol <=> CMP + Diisotetradecanoylphosphatidylglycerophosphate  (cytosol)
   Genes: TREPR_RS00795

52. isotetradecanoyl-Diacylglycerol kinase (rxn10255_c0), EC 2.7.1.107
   ATP + 1,2-Diisotetradecanoyl-sn-glycerol <=> ADP + 1,2-diisotetradecanoyl-sn-glycerol 3-phosphate  (cytosol)
   Genes: TREPR_RS02250

53. 15-methyl-hexa-decanoyl-ACP:[acyl-carrier-protein] transferase (rxn05454_c0), EC 2.3.1.0
   CoA + 2 H+ + 15-methyl-hexa-decanoyl-ACP <=> fa11coa + ACP  (cytosol)
   Genes: TREPR_RS13090

54. isoheptadecanoyl-1-acylglycerol-3-phosphate O-acyltransferase (rxn10214_c0), EC 2.3.1.51
   fa11coa + 1-isoheptadecanoyl-sn-glycerol 3-phosphate => CoA + H+ + 1,2-diisoheptadecanoyl-sn-glycerol 3-phosphate  (cytosol)
   Genes: TREPR_RS10210

55. isoheptadecanoyl-Diacylglycerol kinase (rxn10253_c0), EC 2.7.1.107
   ATP + 1,2-Diisoheptadecanoyl-sn-glycerol <=> ADP + 1,2-diisoheptadecanoyl-sn-glycerol 3-phosphate  (cytosol)
   Genes: TREPR_RS02250

56. isoheptadecanoyl-phosphatidate cytidylyltransferase (rxn10220_c0), EC 2.7.7.41
   CTP + 1,2-diisoheptadecanoyl-sn-glycerol 3-phosphate <=> PPi + H+ + CDP-1,2-diisoheptadecanoylglycerol  (cytosol)
   Genes: TREPR_RS06745 and TREPR_RS00920

57. isoheptadecanoyl-CDPdiacylglycerol:sn-glycerol-3-phosphate 3-phosphatidyltransferase (rxn10259_c0), EC 2.7.8.5
   Glycerol-3-phosphate + CDP-1,2-diisoheptadecanoylglycerol <=> CMP + Diisoheptadecanoylphosphatidylglycerophosphate  (cytosol)
   Genes: TREPR_RS00795

58. isoheptadecanoyl-Phosphatidylglycerophosphate phosphohydrolase (rxn10265_c0), EC 3.1.3.27
   H2O + Diisoheptadecanoylphosphatidylglycerophosphate => Phosphate + H+ + Diisoheptadecanoylphosphatidylglycerol  (cytosol)

59. isoheptadecanoyl-CDPdiacylglycerol-serine O-phosphatidyltransferase (rxn10226_c0), EC 2.7.8.8
   L-Serine + CDP-1,2-diisoheptadecanoylglycerol => CMP + 2 H+ + Diisoheptadecanoylphosphatidylserine  (cytosol)

60. isoheptadecanoyl-phosphatidylserine decarboxylase (rxn10232_c0), EC 4.1.1.65
   2 H+ + Diisoheptadecanoylphosphatidylserine => CO2 + Diisoheptadecanoylphosphatidylethanolamine  (cytosol)

61. isoheptadecanoyl-glycerol-3-phosphate O-acyltransferase (rxn10205_c0), EC 2.3.1.15
   Glycerol-3-phosphate + fa11coa => CoA + 1-isoheptadecanoyl-sn-glycerol 3-phosphate  (cytosol)

62. 3-methylbutanoyl-CoA:[acyl-carrier-protein] transferase (rxn05383_c0), EC 2.3.1.0
   Isovaleryl-CoA + ACP <=> CoA + H+ + isovaleryl-ACP  (cytosol)
   Genes: TREPR_RS13090

63. 3-methylbutanoyl-ACP:malonyl-[acyl-carrier-protein] C-acyltransferase (decarboxylating) (rxn05384_c0), EC 2.3.1.0
   Malonyl-acyl-carrierprotein- + isovaleryl-ACP => CO2 + ACP + 5-methyl-3-oxo-hexanoyl-ACP  (cytosol)
   Genes: TREPR_RS13085 and TREPR_RS13100

64. 5-methyl-3-oxo-hexanoyl-ACP:NADP+ oxidoreductase (rxn05385_c0), EC 1.1.1.0
   NADPH + H+ + 5-methyl-3-oxo-hexanoyl-ACP <=> NADP + 5-methyl-3-hydroxy-hexanoyl-ACP  (cytosol)
   Genes: TREPR_RS15900 and TREPR_RS00670 and TREPR_RS13095

65. 5-methyl-3-hydroxy-hexanoyl-ACP hydro-lyase (rxn05386_c0), EC 4.2.1.0
   5-methyl-3-hydroxy-hexanoyl-ACP => H2O + 5-methyl-trans-hex-2-enoyl-ACP  (cytosol)

66. 5-methyl-trans-hex-2-enoyl-ACP:NAD+ oxidoreductase (A-specific) (rxn05439_c0), EC 1.3.1.0
   NADH + H+ + 5-methyl-trans-hex-2-enoyl-ACP => NAD + 5-methyl-hexanoyl-ACP  (cytosol)

67. 5-methyl-hexanoyl-ACP:malonyl-[acyl-carrier-protein] C-acyltransferase (decarboxylating) (rxn05388_c0), EC 2.3.1.0
   Malonyl-acyl-carrierprotein- + 5-methyl-hexanoyl-ACP => CO2 + ACP + 7-methyl-3-oxo-octanoyl-ACP  (cytosol)
   Genes: TREPR_RS13085 and TREPR_RS13100

68. 7-methyl-3-oxo-octanoyl-ACP:NADP+ oxidoreductase (rxn05389_c0), EC 1.1.1.0
   NADPH + H+ + 7-methyl-3-oxo-octanoyl-ACP <=> NADP + 7-methyl-3-hydroxy-octanoyl-ACP  (cytosol)
   Genes: TREPR_RS00670 and TREPR_RS15900 and TREPR_RS13095

69. 7-methyl-3-hydroxy-octanoyl-ACP hydro-lyase (rxn05390_c0), EC 4.2.1.0
   7-methyl-3-hydroxy-octanoyl-ACP => H2O + 7-methyl-trans-oct-2-enoyl-ACP  (cytosol)

70. 7-methyl-trans-oct-2-enoyl-ACP:NAD+ oxidoreductase (A-specific) (rxn05440_c0), EC 1.3.1.0
   NADH + H+ + 7-methyl-trans-oct-2-enoyl-ACP => NAD + 7-methyl-octanoyl-ACP  (cytosol)

71. 7-methyl-octanoyl-ACP:malonyl-[acyl-carrier-protein] C-acyltransferase (decarboxylating) (rxn05392_c0), EC 2.3.1.0
   Malonyl-acyl-carrierprotein- + 7-methyl-octanoyl-ACP => CO2 + ACP + 9-methyl-3-oxo-decanoyl-ACP  (cytosol)
   Genes: TREPR_RS13085 and TREPR_RS13100

72. 9-methyl-3-oxo-decanoyl-ACP:NADP+ oxidoreductase (rxn05393_c0), EC 1.1.1.0
   NADPH + H+ + 9-methyl-3-oxo-decanoyl-ACP <=> NADP + 9-methyl-3-hydroxy-decanoyl-ACP  (cytosol)
   Genes: TREPR_RS00670 and TREPR_RS15900 and TREPR_RS13095

73. 9-methyl-3-hydroxy-decanoyl-ACP hydro-lyase (rxn05394_c0), EC 4.2.1.0
   9-methyl-3-hydroxy-decanoyl-ACP => H2O + 9-methyl-trans-dec-2-enoyl-ACP  (cytosol)

74. 9-methyl-trans-dec-2-enoyl-ACP:NAD+ oxidoreductase (A-specific) (rxn05441_c0), EC 1.3.1.0
   NADH + H+ + 9-methyl-trans-dec-2-enoyl-ACP => NAD + 9-methyl-decanoyl-ACP  (cytosol)

75. 9-methyl-decanoyl-ACP:malonyl-[acyl-carrier-protein] C-acyltransferase (decarboxylating) (rxn05396_c0), EC 2.3.1.0
   Malonyl-acyl-carrierprotein- + 9-methyl-decanoyl-ACP => CO2 + ACP + 11-methyl-3-oxo-dodecanoyl-ACP  (cytosol)
   Genes: TREPR_RS13085 and TREPR_RS13100

76. 11-methyl-3-oxo-dodecanoyl-ACP:NADP+ oxidoreductase (rxn05397_c0), EC 1.1.1.0
   NADPH + H+ + 11-methyl-3-oxo-dodecanoyl-ACP <=> NADP + 11-methyl-3-hydroxy-dodecanoyl-ACP  (cytosol)
   Genes: TREPR_RS00670 and TREPR_RS15900 and TREPR_RS13095

77. 11-methyl-3-hydroxy-dodecanoyl-ACP hydro-lyase (rxn05398_c0), EC 4.2.1.0
   11-methyl-3-hydroxy-dodecanoyl-ACP => H2O + 11-methyl-trans-dodec-2-enoyl-ACP  (cytosol)

78. 11-methyl-trans-dodec-2-enoyl-ACP:NAD+ oxidoreductase (A-specific) (rxn05442_c0), EC 1.3.1.0
   NADH + H+ + 11-methyl-trans-dodec-2-enoyl-ACP => NAD + 11-methyl-dodecanoyl-ACP  (cytosol)

79. 11-methyl-dodecanoyl-ACP:malonyl-[acyl-carrier-protein] C-acyltransferase (decarboxylating) (rxn05400_c0), EC 2.3.1.0
   Malonyl-acyl-carrierprotein- + 11-methyl-dodecanoyl-ACP => CO2 + ACP + 13-methyl-3-oxo-tetra-decanoyl-ACP  (cytosol)
   Genes: TREPR_RS13085 and TREPR_RS13100

80. 13-methyl-3-oxo-tetra-decanoyl-ACP:NADP+ oxidoreductase (rxn05401_c0), EC 1.1.1.0
   NADPH + H+ + 13-methyl-3-oxo-tetra-decanoyl-ACP <=> NADP + 13-methyl-3-hydroxy-tetra-decanoyl-ACP  (cytosol)
   Genes: TREPR_RS00670 and TREPR_RS15900 and TREPR_RS13095

81. 13-methyl-3-hydroxy-tetra-decanoyl-ACP hydro-lyase (rxn05402_c0), EC 4.2.1.0
   13-methyl-3-hydroxy-tetra-decanoyl-ACP => H2O + 13-methyl-trans-tetra-dec-2-enoyl-ACP  (cytosol)

82. 13-methyl-trans-tetra-dec-2-enoyl-ACP:NAD+ oxidoreductase (A-specific) (rxn05443_c0), EC 1.3.1.0
   NADH + H+ + 13-methyl-trans-tetra-dec-2-enoyl-ACP => NAD + 13-methyl-tetra-decanoyl-ACP  (cytosol)

83. 13-methyl-tetra-decanoyl-ACP:malonyl-[acyl-carrier-protein] C-acyltransferase (decarboxylating) (rxn05404_c0), EC 2.3.1.0
   Malonyl-acyl-carrierprotein- + 13-methyl-tetra-decanoyl-ACP => CO2 + ACP + 15-methyl-3-oxo-hexa-decanoyl-ACP  (cytosol)
   Genes: TREPR_RS13085 and TREPR_RS13100

84. 15-methyl-3-oxo-hexa-decanoyl-ACP:NADP+ oxidoreductase (rxn05405_c0), EC 1.1.1.0
   NADPH + H+ + 15-methyl-3-oxo-hexa-decanoyl-ACP <=> NADP + 15-methyl-3-hydroxy-hexa-decanoyl-ACP  (cytosol)
   Genes: TREPR_RS15900 and TREPR_RS00670 and TREPR_RS13095

85. 15-methyl-3-hydroxy-hexa-decanoyl-ACP hydro-lyase (rxn05406_c0), EC 4.2.1.0
   15-methyl-3-hydroxy-hexa-decanoyl-ACP => H2O + 15-methyl-trans-hexa-dec-2-enoyl-ACP  (cytosol)

86. 15-methyl-trans-hexa-dec-2-enoyl-ACP:NAD+ oxidoreductase (A-specific) (rxn05444_c0), EC 1.3.1.0
   NADH + H+ + 15-methyl-trans-hexa-dec-2-enoyl-ACP => NAD + 15-methyl-hexa-decanoyl-ACP  (cytosol)

87. 4-methyl-3-oxo-pentanoyl-ACP:NADP+ oxidoreductase (rxn05410_c0), EC 1.1.1.0
   NADPH + H+ + 4-methyl-3-oxo-pentanoyl-ACP <=> NADP + 4-methyl-3-hydroxy-pentanoyl-ACP  (cytosol)
   Genes: TREPR_RS15900 and TREPR_RS00670 and TREPR_RS13095

88. 4-methyl-3-oxo-hexanoyl-ACP:NADP+ oxidoreductase (rxn05360_c0), EC 1.1.1.0
   NADPH + H+ + 4-methyl-3-oxo-hexanoyl-ACP <=> NADP + 4-methyl-3-hydroxy-hexanoyl-ACP  (cytosol)
   Genes: TREPR_RS15900 and TREPR_RS00670 and TREPR_RS13095

89. 4-methyl-3-hydroxy-hexanoyl-ACP hydro-lyase (rxn05361_c0), EC 4.2.1.0
   4-methyl-3-hydroxy-hexanoyl-ACP => H2O + 4-methyl-trans-hex-2-enoyl-ACP  (cytosol)

90. 4-methyl-trans-hex-2-enoyl-ACP:NAD+ oxidoreductase (A-specific) (rxn05433_c0), EC 1.3.1.0
   NADH + H+ + 4-methyl-trans-hex-2-enoyl-ACP => NAD + 4-methyl-hexanoyl-ACP  (cytosol)

91. 4-methyl-hexanoyl-ACP:malonyl-[acyl-carrier-protein] C-acyltransferase (decarboxylating) (rxn05363_c0), EC 2.3.1.0
   Malonyl-acyl-carrierprotein- + 4-methyl-hexanoyl-ACP => CO2 + ACP + 6-methyl-3-oxo-octanoyl-ACP  (cytosol)
   Genes: TREPR_RS13085 and TREPR_RS13100

92. 6-methyl-3-oxo-octanoyl-ACP:NADP+ oxidoreductase (rxn05364_c0), EC 1.1.1.0
   NADPH + H+ + 6-methyl-3-oxo-octanoyl-ACP <=> NADP + 6-methyl-3-hydroxy-octanoyl-ACP  (cytosol)
   Genes: TREPR_RS00670 and TREPR_RS15900 and TREPR_RS13095

93. 6-methyl-3-hydroxy-octanoyl-ACP hydro-lyase (rxn05365_c0), EC 4.2.1.0
   6-methyl-3-hydroxy-octanoyl-ACP => H2O + 6-methyl-trans-oct-2-enoyl-ACP  (cytosol)

94. 6-methyl-trans-oct-2-enoyl-ACP:NAD+ oxidoreductase (A-specific) (rxn05434_c0), EC 1.3.1.0
   NADH + H+ + 6-methyl-trans-oct-2-enoyl-ACP => NAD + 6-methyl-octanoyl-ACP  (cytosol)

95. 6-methyl-octanoyl-ACP:malonyl-[acyl-carrier-protein] C-acyltransferase (decarboxylating) (rxn05367_c0), EC 2.3.1.0
   Malonyl-acyl-carrierprotein- + 6-methyl-octanoyl-ACP => CO2 + ACP + 8-methyl-3-oxo-decanoyl-ACP  (cytosol)
   Genes: TREPR_RS13085 and TREPR_RS13100